Fatty acid synthesis in Streptococcus pneumoniae GA40563
Subsystem of AGORA2 Streptococcus pneumoniae GA40563, a genome-scale metabolic model of Streptococcus pneumoniae GA40563, version 2.01. It holds 92 reactions and 3 genes.

- 10-methyl-undecanoyl-ACP + H+ + Malonyl-[acyl-carrier protein] => 12-methyl-3-oxo-tridecanoyl-ACP + acyl carrier protein + CO2 in the cytosol. 10-methyl-undecanoyl-ACPmalonyl-[acyl-carrier-protein] C-acyltransferase (decarboxylating) (EC 2.3.1.41), encoded by CN30_RS05580 and CN30_RS05555. MetaNetX MNXR47572.
- 12-methyl-3-oxo-tridecanoyl-ACP + H+ + NADPH <=> 12-methyl-3-hydroxy-tridecanoyl-ACP + NADP+ in the cytosol. 12-methyl-3-oxo-tridecanoyl-ACPNADP+ oxidoreductase (EC 1.1.1.100), encoded by CN30_RS05575. MetaNetX MNXR27700.
- 12-methyl-tridecanoyl-ACP + H+ + Malonyl-[acyl-carrier protein] => 14-methyl-3-oxo-pentadecanoyl-ACP + acyl carrier protein + CO2 in the cytosol. 12-methyl-tridecanoyl-ACPmalonyl-[acyl-carrier-protein] C-acyltransferase (decarboxylating) (EC 2.3.1.41), encoded by CN30_RS05580 and CN30_RS05555. MetaNetX MNXR47573.
- 14-methyl-3-oxo-pentadecanoyl-ACP + H+ + NADPH <=> 14-methyl-3-hydroxy-pentadecanoyl-ACP + NADP+ in the cytosol. 14-methyl-3-oxo-pentadecanoyl-ACPNADP+ oxidoreductase (EC 1.1.1.100), encoded by CN30_RS05575. MetaNetX MNXR27704.
- 2-methylpropionyl-ACP,isobutyryl-ACP + H+ + Malonyl-[acyl-carrier protein] => 4-methyl-3-oxo-pentanoyl-ACP + acyl carrier protein + CO2 in the cytosol. 2-methylpropionyl-ACPmalonyl-[acyl-carrier-protein] C-acyltransferase (decarboxylating) (EC 2.3.1.41), encoded by CN30_RS05555 and CN30_RS05580. MetaNetX MNXR47568.
- 4-methyl-3-oxo-pentanoyl-ACP + H+ + NADPH <=> 4-methyl-3-hydroxy-pentanoyl-ACP + NADP+ in the cytosol. 4-methyl-3-oxo-pentanoyl-ACPNADP+ oxidoreductase (EC 1.1.1.100), encoded by CN30_RS05575. MetaNetX MNXR27684.
- 3-methylbutanoyl-ACP,isovaleryl-ACP + H+ + Malonyl-[acyl-carrier protein] => 5-methyl-3-oxo-hexanoyl-ACP + acyl carrier protein + CO2 in the cytosol. 3-methylbutanoyl-ACPmalonyl-[acyl-carrier-protein] C-acyltransferase (decarboxylating) (EC 2.3.1.41), encoded by CN30_RS05555 and CN30_RS05580. MetaNetX MNXR47561.
- 5-methyl-3-oxo-hexanoyl-ACP + H+ + NADPH <=> 5-methyl-3-hydroxy-hexanoyl-ACP + NADP+ in the cytosol. 5-methyl-3-oxo-hexanoyl-ACPNADP+ oxidoreductase (EC 1.1.1.100), encoded by CN30_RS05575. MetaNetX MNXR27659.
- 5-methyl-3-hydroxy-hexanoyl-ACP => 5-methyl-trans-hex-2-enoyl-ACP + H2O in the cytosol. 5-methyl-3-hydroxy-hexanoyl-ACP hydro-lyase (EC 4.2.1.59), no gene assigned. MetaNetX MNXR27660.
- 5-methyl-trans-hex-2-enoyl-ACP + H+ + NADH => 5-methyl-hexanoyl-ACP + NAD+ in the cytosol. 5-methyl-trans-hex-2-enoyl-ACPNAD+ oxidoreductase (A-specific) (EC 1.3.1.9), no gene assigned. MetaNetX MNXR27713.
- 5-methyl-hexanoyl-ACP + H+ + Malonyl-[acyl-carrier protein] => 7-methyl-3-oxo-octanoyl-ACP + acyl carrier protein + CO2 in the cytosol. 5-methyl-hexanoyl-ACPmalonyl-[acyl-carrier-protein] C-acyltransferase (decarboxylating) (EC 2.3.1.41), encoded by CN30_RS05580 and CN30_RS05555. MetaNetX MNXR47562.
- 7-methyl-3-oxo-octanoyl-ACP + H+ + NADPH <=> 7-methyl-3-hydroxy-octanoyl-ACP + NADP+ in the cytosol. 7-methyl-3-oxo-octanoyl-ACPNADP+ oxidoreductase (EC 1.1.1.100), encoded by CN30_RS05575. MetaNetX MNXR27663.
- 7-methyl-3-hydroxy-octanoyl-ACP => 7-methyl-trans-oct-2-enoyl-ACP + H2O in the cytosol. 7-methyl-3-hydroxy-octanoyl-ACP hydro-lyase (EC 4.2.1.59), no gene assigned. MetaNetX MNXR27664.
- 7-methyl-trans-oct-2-enoyl-ACP + H+ + NADH => 7-methyl-octanoyl-ACP + NAD+ in the cytosol. 7-methyl-trans-oct-2-enoyl-ACPNAD+ oxidoreductase (A-specific) (EC 1.3.1.9), no gene assigned. MetaNetX MNXR27714.
- 7-methyl-octanoyl-ACP + H+ + Malonyl-[acyl-carrier protein] => 9-methyl-3-oxo-decanoyl-ACP + acyl carrier protein + CO2 in the cytosol. 7-methyl-octanoyl-ACPmalonyl-[acyl-carrier-protein] C-acyltransferase (decarboxylating) (EC 2.3.1.41), encoded by CN30_RS05580 and CN30_RS05555. MetaNetX MNXR47563.
- 9-methyl-3-oxo-decanoyl-ACP + H+ + NADPH <=> 9-methyl-3-hydroxy-decanoyl-ACP + NADP+ in the cytosol. 9-methyl-3-oxo-decanoyl-ACPNADP+ oxidoreductase (EC 1.1.1.100), encoded by CN30_RS05575. MetaNetX MNXR27667.
- 9-methyl-3-hydroxy-decanoyl-ACP => 9-methyl-trans-dec-2-enoyl-ACP + H2O in the cytosol. 9-methyl-3-hydroxy-decanoyl-ACP hydro-lyase (EC 4.2.1.59), no gene assigned. MetaNetX MNXR27668.
- 9-methyl-trans-dec-2-enoyl-ACP + H+ + NADH => 9-methyl-decanoyl-ACP + NAD+ in the cytosol. 9-methyl-trans-dec-2-enoyl-ACPNAD+ oxidoreductase (A-specific) (EC 1.3.1.9), no gene assigned. MetaNetX MNXR27715.
- 9-methyl-decanoyl-ACP + H+ + Malonyl-[acyl-carrier protein] => 11-methyl-3-oxo-dodecanoyl-ACP + acyl carrier protein + CO2 in the cytosol. 9-methyl-decanoyl-ACPmalonyl-[acyl-carrier-protein] C-acyltransferase (decarboxylating) (EC 2.3.1.41), encoded by CN30_RS05580 and CN30_RS05555. MetaNetX MNXR47564.
- 11-methyl-3-oxo-dodecanoyl-ACP + H+ + NADPH <=> 11-methyl-3-hydroxy-dodecanoyl-ACP + NADP+ in the cytosol. 11-methyl-3-oxo-dodecanoyl-ACPNADP+ oxidoreductase (EC 1.1.1.100), encoded by CN30_RS05575. MetaNetX MNXR27671.
- 11-methyl-3-hydroxy-dodecanoyl-ACP => 11-methyl-trans-dodec-2-enoyl-ACP + H2O in the cytosol. 11-methyl-3-hydroxy-dodecanoyl-ACP hydro-lyase (EC 4.2.1.59), no gene assigned. MetaNetX MNXR27672.
- 11-methyl-trans-dodec-2-enoyl-ACP + H+ + NADH => 11-methyl-dodecanoyl-ACP + NAD+ in the cytosol. 11-methyl-trans-dodec-2-enoyl-ACPNAD+ oxidoreductase (A-specific) (EC 1.3.1.9), no gene assigned. MetaNetX MNXR27716.
- 11-methyl-dodecanoyl-ACP + H+ + Malonyl-[acyl-carrier protein] => 13-methyl-3-oxo-tetra-decanoyl-ACP + acyl carrier protein + CO2 in the cytosol. 11-methyl-dodecanoyl-ACPmalonyl-[acyl-carrier-protein] C-acyltransferase (decarboxylating) (EC 2.3.1.41), encoded by CN30_RS05555 and CN30_RS05580. MetaNetX MNXR47565.
- 13-methyl-3-oxo-tetra-decanoyl-ACP + H+ + NADPH <=> 13-methyl-3-hydroxy-tetra-decanoyl-ACP + NADP+ in the cytosol. 13-methyl-3-oxo-tetra-decanoyl-ACPNADP+ oxidoreductase (EC 1.1.1.100), encoded by CN30_RS05575. MetaNetX MNXR27675.
- 13-methyl-3-hydroxy-tetra-decanoyl-ACP => 13-methyl-trans-tetra-dec-2-enoyl-ACP + H2O in the cytosol. 13-methyl-3-hydroxy-tetra-decanoyl-ACP hydro-lyase (EC 4.2.1.59), no gene assigned. MetaNetX MNXR27676.
- 13-methyl-trans-tetra-dec-2-enoyl-ACP + H+ + NADH => 13-methyl-tetra-decanoyl-ACP + NAD+ in the cytosol. 13-methyl-trans-tetra-dec-2-enoyl-ACPNAD+ oxidoreductase (A-specific) (EC 1.3.1.9), no gene assigned. MetaNetX MNXR27717.
- 13-methyl-tetra-decanoyl-ACP + H+ + Malonyl-[acyl-carrier protein] => 15-methyl-3-oxo-hexa-decanoyl-ACP + acyl carrier protein + CO2 in the cytosol. 13-methyl-tetra-decanoyl-ACPmalonyl-[acyl-carrier-protein] C-acyltransferase (decarboxylating) (EC 2.3.1.41), encoded by CN30_RS05555 and CN30_RS05580. MetaNetX MNXR47566.
- 15-methyl-3-oxo-hexa-decanoyl-ACP + H+ + NADPH <=> 15-methyl-3-hydroxy-hexa-decanoyl-ACP + NADP+ in the cytosol. 15-methyl-3-oxo-hexa-decanoyl-ACPNADP+ oxidoreductase (EC 1.1.1.100), encoded by CN30_RS05575. MetaNetX MNXR27679.
- 15-methyl-3-hydroxy-hexa-decanoyl-ACP => 15-methyl-trans-hexa-dec-2-enoyl-ACP + H2O in the cytosol. 15-methyl-3-hydroxy-hexa-decanoyl-ACP hydro-lyase (EC 4.2.1.59), no gene assigned. MetaNetX MNXR27680.
- 15-methyl-trans-hexa-dec-2-enoyl-ACP + H+ + NADH => 15-methyl-hexa-decanoyl-ACP + NAD+ in the cytosol. 15-methyl-trans-hexa-dec-2-enoyl-ACPNAD+ oxidoreductase (A-specific) (EC 1.3.1.9), no gene assigned. MetaNetX MNXR27718.
- 2-methylbutanoyl-ACP,2-methylbutyryl-ACP + H+ + Malonyl-[acyl-carrier protein] => 4-methyl-3-oxo-hexanoyl-ACP + acyl carrier protein + CO2 in the cytosol. 4-methyl-3-oxo-hexanoyl-ACPmalonyl-[acyl-carrier-protein] C-acyltransferase (decarboxylating) (EC 2.3.1.41), encoded by CN30_RS05555 and CN30_RS05580. MetaNetX MNXR47554.
- 4-methyl-3-oxo-hexanoyl-ACP + H+ + NADPH <=> 4-methyl-3-hydroxy-hexanoyl-ACP + NADP+ in the cytosol. 4-methyl-3-oxo-hexanoyl-ACPNADP+ oxidoreductase (EC 1.1.1.100), encoded by CN30_RS05575. MetaNetX MNXR27634.
- 4-methyl-3-hydroxy-hexanoyl-ACP => 4-methyl-trans-hex-2-enoyl-ACP + H2O in the cytosol. 4-methyl-3-hydroxy-hexanoyl-ACP hydro-lyase (EC 4.2.1.59), no gene assigned. MetaNetX MNXR27635.
- 4-methyl-trans-hex-2-enoyl-ACP + H+ + NADH => 4-methyl-hexanoyl-ACP + NAD+ in the cytosol. 4-methyl-trans-hex-2-enoyl-ACPNAD+ oxidoreductase (A-specific) (EC 1.3.1.9), no gene assigned. MetaNetX MNXR27707.
- 4-methyl-hexanoyl-ACP + H+ + Malonyl-[acyl-carrier protein] => 6-methyl-3-oxo-octanoyl-ACP + acyl carrier protein + CO2 in the cytosol. 4-methyl-hexanoyl-ACPmalonyl-[acyl-carrier-protein] C-acyltransferase (decarboxylating) (EC 2.3.1.41), encoded by CN30_RS05555 and CN30_RS05580. MetaNetX MNXR47555.
- 6-methyl-3-oxo-octanoyl-ACP + H+ + NADPH <=> 6-methyl-3-hydroxy-octanoyl-ACP + NADP+ in the cytosol. 6-methyl-3-oxo-octanoyl-ACPNADP+ oxidoreductase (EC 1.1.1.100), encoded by CN30_RS05575. MetaNetX MNXR27638.
- 6-methyl-3-hydroxy-octanoyl-ACP => 6-methyl-trans-oct-2-enoyl-ACP + H2O in the cytosol. 6-methyl-3-hydroxy-octanoyl-ACP hydro-lyase (EC 4.2.1.59), no gene assigned. MetaNetX MNXR27639.
- 6-methyl-trans-oct-2-enoyl-ACP + H+ + NADH => 6-methyl-octanoyl-ACP + NAD+ in the cytosol. 6-methyl-trans-oct-2-enoyl-ACPNAD+ oxidoreductase (A-specific) (EC 1.3.1.9), no gene assigned. MetaNetX MNXR27708.
- 6-methyl-octanoyl-ACP + H+ + Malonyl-[acyl-carrier protein] => 8-methyl-3-oxo-decanoyl-ACP + acyl carrier protein + CO2 in the cytosol. 6-methyl-octanoyl-ACPmalonyl-[acyl-carrier-protein] C-acyltransferase (decarboxylating) (EC 2.3.1.41), encoded by CN30_RS05555 and CN30_RS05580. MetaNetX MNXR47556.
- 8-methyl-3-oxo-decanoyl-ACP + H+ + NADPH <=> 8-methyl-3-hydroxy-decanoyl-ACP + NADP+ in the cytosol. 8-methyl-3-oxo-decanoyl-ACPNADP+ oxidoreductase (EC 1.1.1.100), encoded by CN30_RS05575. MetaNetX MNXR27642.
- 8-methyl-3-hydroxy-decanoyl-ACP => 8-methyl-trans-dec-2-enoyl-ACP + H2O in the cytosol. 8-methyl-3-hydroxy-decanoyl-ACP hydro-lyase (EC 4.2.1.59), no gene assigned. MetaNetX MNXR27643.
- 8-methyl-trans-dec-2-enoyl-ACP + H+ + NADH => 8-methyl-decanoyl-ACP + NAD+ in the cytosol. 8-methyl-trans-dec-2-enoyl-ACPNAD+ oxidoreductase (A-specific) (EC 1.3.1.9), no gene assigned. MetaNetX MNXR27709.
- 8-methyl-decanoyl-ACP + H+ + Malonyl-[acyl-carrier protein] => 10-methyl-3-oxo-dodecanoyl-ACP + acyl carrier protein + CO2 in the cytosol. 8-methyl-decanoyl-ACPmalonyl-[acyl-carrier-protein] C-acyltransferase (decarboxylating) (EC 2.3.1.41), encoded by CN30_RS05555 and CN30_RS05580. MetaNetX MNXR47557.
- 10-methyl-3-oxo-dodecanoyl-ACP + H+ + NADPH <=> 10-methyl-3-hydroxy-dodecanoyl-ACP + NADP+ in the cytosol. 10-methyl-3-oxo-dodecanoyl-ACPNADP+ oxidoreductase (EC 1.1.1.100), encoded by CN30_RS05575. MetaNetX MNXR27646.
- 10-methyl-3-hydroxy-dodecanoyl-ACP => 10-methyl-trans-dodec-2-enoyl-ACP + H2O in the cytosol. 10-methyl-3-hydroxy-dodecanoyl-ACP hydro-lyase (EC 4.2.1.59), no gene assigned. MetaNetX MNXR27647.
- 10-methyl-trans-dodec-2-enoyl-ACP + H+ + NADH => 10-methyl-dodecanoyl-ACP + NAD+ in the cytosol. 10-methyl-trans-dodec-2-enoyl-ACPNAD+ oxidoreductase (A-specific) (EC 1.3.1.9), no gene assigned. MetaNetX MNXR27710.
- 10-methyl-dodecanoyl-ACP + H+ + Malonyl-[acyl-carrier protein] => 12-methyl-3-oxo-tetra-decanoyl-ACP + acyl carrier protein + CO2 in the cytosol. 10-methyl-dodecanoyl-ACPmalonyl-[acyl-carrier-protein] C-acyltransferase (decarboxylating) (EC 2.3.1.41), encoded by CN30_RS05555 and CN30_RS05580. MetaNetX MNXR47558.
- 12-methyl-3-oxo-tetra-decanoyl-ACP + H+ + NADPH <=> 12-methyl-3-hydroxy-tetra-decanoyl-ACP + NADP+ in the cytosol. 12-methyl-3-oxo-tetra-decanoyl-ACPNADP+ oxidoreductase (EC 1.1.1.100), encoded by CN30_RS05575. MetaNetX MNXR27650.
- 12-methyl-3-hydroxy-tetra-decanoyl-ACP => 12-methyl-trans-tetra-dec-2-enoyl-ACP + H2O in the cytosol. 12-methyl-3-hydroxy-tetra-decanoyl-ACP hydro-lyase (EC 4.2.1.59), no gene assigned. MetaNetX MNXR27651.
- 12-methyl-trans-tetra-dec-2-enoyl-ACP + H+ + NADH => 12-methyl-tetra-decanoyl-ACP + NAD+ in the cytosol. 12-methyl-trans-tetra-dec-2-enoyl-ACPNAD+ oxidoreductase (A-specific) (EC 1.3.1.9), no gene assigned. MetaNetX MNXR27711.
- 12-methyl-tetra-decanoyl-ACP + H+ + Malonyl-[acyl-carrier protein] => 14-methyl-3-oxo-hexa-decanoyl-ACP + acyl carrier protein + CO2 in the cytosol. 12-methyl-tetra-decanoyl-ACPmalonyl-[acyl-carrier-protein] C-acyltransferase (decarboxylating) (EC 2.3.1.41), encoded by CN30_RS05555 and CN30_RS05580. MetaNetX MNXR47559.
- 14-methyl-3-oxo-hexa-decanoyl-ACP + H+ + NADPH <=> 14-methyl-3-hydroxy-hexa-decanoyl-ACP + NADP+ in the cytosol. 14-methyl-3-oxo-hexa-decanoyl-ACPNADP+ oxidoreductase (EC 1.1.1.100), encoded by CN30_RS05575. MetaNetX MNXR27654.
- 14-methyl-3-hydroxy-hexa-decanoyl-ACP => 14-methyl-trans-hexa-dec-2-enoyl-ACP + H2O in the cytosol. 14-methyl-3-hydroxy-hexa-decanoyl-ACP hydro-lyase (EC 4.2.1.59), no gene assigned. MetaNetX MNXR27655.
- 14-methyl-trans-hexa-dec-2-enoyl-ACP + H+ + NADH => 14-methyl-hexa-decanoyl-ACP + NAD+ in the cytosol. 14-methyl-trans-hexa-dec-2-enoyl-ACPNAD+ oxidoreductase (A-specific) (EC 1.3.1.9), no gene assigned. MetaNetX MNXR27712.
- 4-methyl-pentanoyl-ACP + H+ + Malonyl-[acyl-carrier protein] => 6-methyl-3-oxo-heptanoyl-ACP + acyl carrier protein + CO2 in the cytosol. 4-methyl-pentanoyl-ACPmalonyl-[acyl-carrier-protein] C-acyltransferase (decarboxylating) (EC 2.3.1.41), encoded by CN30_RS05555 and CN30_RS05580. MetaNetX MNXR47569.
- 6-methyl-3-oxo-heptanoyl-ACP + H+ + NADPH <=> 6-methyl-3-hydroxy-heptanoyl-ACP + NADP+ in the cytosol. 6-methyl-3-oxo-heptanoyl-ACPNADP+ oxidoreductase (EC 1.1.1.100), encoded by CN30_RS05575. MetaNetX MNXR27688.
- 6-methyl-heptanoyl-ACP + H+ + Malonyl-[acyl-carrier protein] => 8-methyl-3-oxo-nonanoyl-ACP + acyl carrier protein + CO2 in the cytosol. 6-methyl-heptanoyl-ACPmalonyl-[acyl-carrier-protein] C-acyltransferase (decarboxylating) (EC 2.3.1.41), encoded by CN30_RS05580 and CN30_RS05555. MetaNetX MNXR47570.
- 8-methyl-3-oxo-nonanoyl-ACP + H+ + NADPH <=> 8-methyl-3-hydroxy-nonanoyl-ACP + NADP+ in the cytosol. 8-methyl-3-oxo-nonanoyl-ACPNADP+ oxidoreductase (EC 1.1.1.100), encoded by CN30_RS05575. MetaNetX MNXR27692.
- 8-methyl-nonanoyl-ACP + H+ + Malonyl-[acyl-carrier protein] => 10-methyl-3-oxo-undecanoyl-ACP + acyl carrier protein + CO2 in the cytosol. 8-methyl-nonanoyl-ACPmalonyl-[acyl-carrier-protein] C-acyltransferase (decarboxylating) (EC 2.3.1.41), encoded by CN30_RS05580 and CN30_RS05555. MetaNetX MNXR47571.
- 10-methyl-3-oxo-undecanoyl-ACP + H+ + NADPH <=> 10-methyl-3-hydroxy-undecanoyl-ACP + NADP+ in the cytosol. 10-methyl-3-oxo-undecanoyl-ACPNADP+ oxidoreductase (EC 1.1.1.100), encoded by CN30_RS05575. MetaNetX MNXR27696.
- Acetyl-ACP + H+ + Malonyl-[acyl-carrier protein] => acyl carrier protein + Acetoacetyl-ACP + CO2 in the cytosol. beta-ketoacyl-ACP synthase (EC 2.3.1.41), encoded by CN30_RS05580 and CN30_RS05555. MetaNetX MNXR83172.
- Acetoacetyl-ACP + H+ + NADPH <=> (3R)-3-Hydroxyacyl-[acyl-carrier protein] + NADP+ in the cytosol. 3-oxoacyl-[acyl-carrier-protein] reductase (n-C4:0) (EC 1.1.1.100), encoded by CN30_RS05575. MetaNetX MNXR74285.
- (3R)-3-Hydroxyacyl-[acyl-carrier protein] => But-2-enoyl-[acyl-carrier protein] + H2O in the cytosol. 3-hydroxyacyl-[acyl-carrier-protein] dehydratase (n-C4:0) (EC 4.2.1.59), no gene assigned. MetaNetX MNXR71008.
- But-2-enoyl-[acyl-carrier protein] + H+ + NADH => Butyryl-ACP (n-C4:0ACP) + NAD+ in the cytosol. enoyl-[acyl-carrier-protein] reductase (NADH) (n-C4:0) (EC 1.3.1.9), no gene assigned.
- Butyryl-ACP (n-C4:0ACP) + H+ + Malonyl-[acyl-carrier protein] => 3-Oxohexanoyl-[acyl-carrier protein] + acyl carrier protein + CO2 in the cytosol. 3-oxoacyl-[acyl-carrier-protein] synthase (n-C6:0) (EC 2.3.1.41), encoded by CN30_RS05555 and CN30_RS05580. MetaNetX MNXR81385.
- 3-Oxohexanoyl-[acyl-carrier protein] + H+ + NADPH <=> (R)-3-Hydroxyhexanoyl-[acyl-carrier protein] + NADP+ in the cytosol. 3-oxoacyl-[acyl-carrier-protein] reductase (n-C6:0) (EC 1.1.1.100), encoded by CN30_RS05575. MetaNetX MNXR68190.
- (R)-3-Hydroxyhexanoyl-[acyl-carrier protein] => H2O + trans-Hex-2-enoyl-[acyl-carrier protein] in the cytosol. 3-hydroxyacyl-[acyl-carrier-protein] dehydratase (n-C6:0) (EC 4.2.1.59), no gene assigned. MetaNetX MNXR68177.
- H+ + NADH + trans-Hex-2-enoyl-[acyl-carrier protein] => Hexanoyl-ACP (n-C6:0ACP) + NAD+ in the cytosol. enoyl-[acyl-carrier-protein] reductase (NADH) (n-C6:0) (EC 1.3.1.9), no gene assigned. MetaNetX MNXR68780.
- H+ + Hexanoyl-ACP (n-C6:0ACP) + Malonyl-[acyl-carrier protein] => 3-Oxooctanoyl-[acyl-carrier protein] + acyl carrier protein + CO2 in the cytosol. 3-oxoacyl-[acyl-carrier-protein] synthase (n-C8:0) (EC 2.3.1.41), encoded by CN30_RS05580 and CN30_RS05555. MetaNetX MNXR81386.
- 3-Oxooctanoyl-[acyl-carrier protein] + H+ + NADPH <=> (R)-3-Hydroxyoctanoyl-[acyl-carrier protein] + NADP+ in the cytosol. 3-oxoacyl-[acyl-carrier-protein] reductase (n-C8:0) (EC 1.1.1.100), encoded by CN30_RS05575. MetaNetX MNXR68191.
- (R)-3-Hydroxyoctanoyl-[acyl-carrier protein] => H2O + trans-Oct-2-enoyl-[acyl-carrier protein] in the cytosol. 3-hydroxyacyl-[acyl-carrier-protein] dehydratase (n-C8:0) (EC 4.2.1.59), no gene assigned. MetaNetX MNXR68178.
- H+ + NADH + trans-Oct-2-enoyl-[acyl-carrier protein] => NAD+ + Octanoyl-ACP (n-C8:0ACP) in the cytosol. enoyl-[acyl-carrier-protein] reductase (NADH) (n-C8:0) (EC 1.3.1.9), no gene assigned. MetaNetX MNXR68782.
- H+ + Malonyl-[acyl-carrier protein] + Octanoyl-ACP (n-C8:0ACP) => 3-Oxodecanoyl-[acyl-carrier protein] + acyl carrier protein + CO2 in the cytosol. 3-oxoacyl-[acyl-carrier-protein] synthase (n-C10:0) (EC 2.3.1.41), encoded by CN30_RS05555 and CN30_RS05580. MetaNetX MNXR81380.
- 3-Oxodecanoyl-[acyl-carrier protein] + H+ + NADPH <=> (R)-3-Hydroxydecanoyl-[acyl-carrier protein] + NADP+ in the cytosol. 3-oxoacyl-[acyl-carrier-protein] reductase (n-C10:0) (EC 1.1.1.100), encoded by CN30_RS05575. MetaNetX MNXR68183.
- (R)-3-Hydroxydecanoyl-[acyl-carrier protein] => H2O + trans-Dec-2-enoyl-[acyl-carrier protein] in the cytosol. 3-hydroxyacyl-[acyl-carrier-protein] dehydratase (n-C10:0) (EC 4.2.1.59), no gene assigned. MetaNetX MNXR68167.
- H+ + NADH + trans-Dec-2-enoyl-[acyl-carrier protein] => Decanoyl-ACP (n-C10:0ACP) + NAD+ in the cytosol. enoyl-[acyl-carrier-protein] reductase (NADH) (n-C10:0) (EC 1.3.1.9), no gene assigned. MetaNetX MNXR68768.
- Decanoyl-ACP (n-C10:0ACP) + H+ + Malonyl-[acyl-carrier protein] => 3-Oxododecanoyl-[acyl-carrier protein] + acyl carrier protein + CO2 in the cytosol. 3-oxoacyl-[acyl-carrier-protein] synthase (n-C12:0) (EC 2.3.1.41), encoded by CN30_RS05555 and CN30_RS05580. MetaNetX MNXR81381.
- 3-Oxododecanoyl-[acyl-carrier protein] + H+ + NADPH <=> (R)-3-Hydroxydodecanoyl-[acyl-carrier protein] + NADP+ in the cytosol. 3-oxoacyl-[acyl-carrier-protein] reductase (n-C12:0) (EC 1.1.1.100), encoded by CN30_RS05575. MetaNetX MNXR68184.
- (R)-3-Hydroxydodecanoyl-[acyl-carrier protein] => H2O + trans-Dodec-2-enoyl-[acyl-carrier protein] in the cytosol. 3-hydroxyacyl-[acyl-carrier-protein] dehydratase (n-C12:0) (EC 4.2.1.59), no gene assigned. MetaNetX MNXR68168.
- H+ + NADH + trans-Dodec-2-enoyl-[acyl-carrier protein] => Dodecanoyl-ACP (n-C12:0ACP) + NAD+ in the cytosol. enoyl-[acyl-carrier-protein] reductase (NADH) (n-C12:0) (EC 1.3.1.9), no gene assigned. MetaNetX MNXR68770.
- Dodecanoyl-ACP (n-C12:0ACP) + H+ + Malonyl-[acyl-carrier protein] => 3-Oxotetradecanoyl-[acyl-carrier protein] + acyl carrier protein + CO2 in the cytosol. 3-oxoacyl-[acyl-carrier-protein] synthase (n-C14:0) (EC 2.3.1.41), encoded by CN30_RS05555 and CN30_RS05580. MetaNetX MNXR81382.
- 3-Oxotetradecanoyl-[acyl-carrier protein] + H+ + NADPH <=> (R)-3-Hydroxytetradecanoyl-[acyl-carrier protein] + NADP+ in the cytosol. 3-oxoacyl-[acyl-carrier-protein] reductase (n-C14:0) (EC 1.1.1.100), encoded by CN30_RS05575. MetaNetX MNXR68185.
- (R)-3-Hydroxytetradecanoyl-[acyl-carrier protein] => H2O + trans-Tetradec-2-enoyl-[acyl-carrier protein] in the cytosol. 3-hydroxyacyl-[acyl-carrier-protein] dehydratase (n-C14:0) (EC 4.2.1.59), no gene assigned. MetaNetX MNXR68170.
- H+ + NADH + trans-Tetradec-2-enoyl-[acyl-carrier protein] => Myristoyl-ACP (n-C14:0ACP) + NAD+ in the cytosol. enoyl-[acyl-carrier-protein] reductase (NADH) (n-C14:0) (EC 1.3.1.9), no gene assigned. MetaNetX MNXR68773.
- H+ + Malonyl-[acyl-carrier protein] + Myristoyl-ACP (n-C14:0ACP) => 3-Oxohexadecanoyl-[acyl-carrier protein] + acyl carrier protein + CO2 in the cytosol. 3-oxoacyl-[acyl-carrier-protein] synthase (n-C16:0) (EC 2.3.1.41), encoded by CN30_RS05555 and CN30_RS05580. MetaNetX MNXR81383.
- 3-Oxohexadecanoyl-[acyl-carrier protein] + H+ + NADPH <=> R-3-hydroxypalmitoyl-[acyl-carrier protein] + NADP+ in the cytosol. 3-oxoacyl-[acyl-carrier-protein] reductase (n-C16:0) (EC 1.1.1.100), encoded by CN30_RS05575. MetaNetX MNXR68186.
- R-3-hydroxypalmitoyl-[acyl-carrier protein] => H2O + trans-Hexadec-2-enoyl-[acyl-carrier protein] in the cytosol. 3-hydroxyacyl-[acyl-carrier-protein] dehydratase (n-C16:0) (EC 4.2.1.59), no gene assigned. MetaNetX MNXR68172.
- H+ + NADH + trans-Hexadec-2-enoyl-[acyl-carrier protein] => NAD+ + Palmitoyl-ACP (n-C16:0ACP) in the cytosol. enoyl-[acyl-carrier-protein] reductase (NADH) (n-C16:0) (EC 1.3.1.9), no gene assigned. MetaNetX MNXR74372.
- H+ + Malonyl-[acyl-carrier protein] + Palmitoyl-ACP (n-C16:0ACP) => 3-Oxooctadecanoyl-[acyl-carrier protein] + acyl carrier protein + CO2 in the cytosol. 3-oxoacyl-[acyl-carrier-protein] synthase (n-C18:0) (EC 2.3.1.41), encoded by CN30_RS05555 and CN30_RS05580. MetaNetX MNXR79893.
- 3-Oxooctadecanoyl-[acyl-carrier protein] + H+ + NADPH <=> (R)-3-Hydroxyoctadecanoyl-[acyl-carrier protein] + NADP+ in the cytosol. 3-oxoacyl-[acyl-carrier-protein] reductase (n-C18:0) (EC 1.1.1.100), encoded by CN30_RS05575. MetaNetX MNXR27735.
- (R)-3-Hydroxyoctadecanoyl-[acyl-carrier protein] => H2O + trans-octadec-2-enoyl-[acyl-carrier protein] in the cytosol. 3-hydroxyacyl-[acyl-carrier-protein] dehydratase (n-C18:0) (EC 4.2.1.59), no gene assigned. MetaNetX MNXR27736.
- H+ + NADH + trans-octadec-2-enoyl-[acyl-carrier protein] => NAD+ + Octadecanoyl-ACP (n-C18:0ACP) in the cytosol. enoyl-[acyl-carrier-protein] reductase (NADH) (n-C18:0) (EC 1.3.1.9), no gene assigned. MetaNetX MNXR27738.

Genes: CN30_RS05575, CN30_RS05555, CN30_RS05580